Model_iJN678 (Doeme/ISB18): Porphyrin and chlorophyll metabolism
Organism: Synechocystis sp. PCC 6803
48 reactions and 48 genes.

1. FOMETR, EC 2.1.2.10
   H+ + 5-Formyltetrahydrofolate <=> H2O + 5,10-Methenyltetrahydrofolate  (cytosol)
   Genes: sll0171

2. Glutamyl-tRNA reductase (GLUTRR), EC 1.2.1.70
   H+ + NADPH + L-Glutamyl-tRNA(Glu) => NADP+ + L-Glutamate 1-semialdehyde + tRNA (Glu)  (cytosol)
   Genes: slr1808

3. G1SATi, EC 5.4.3.8
   L-Glutamate 1-semialdehyde => 5-Amino-4-oxopentanoate  (cytosol)
   Genes: sll0017

4. Porphobilinogen synthase (PPBNGS), EC 4.2.1.24
   2 5-Amino-4-oxopentanoate => H+ + 2 H2O + Porphobilinogen  (cytosol)
   Genes: sll1994

5. Hydroxymethylbilane synthase (HMBS), EC 2.5.1.61
   H2O + 4 Porphobilinogen => 4 Ammonium + Hydroxymethylbilane  (cytosol)
   Genes: slr1887

6. Uroporphyrinogen-III synthase (UPP3S), EC 4.2.1.75
   Hydroxymethylbilane => H2O + Uroporphyrinogen III  (cytosol)
   Genes: sll0166

7. Uroporphyrinogen methyltransferase (UPP3MT), EC 2.1.1.107
   2 S-Adenosyl-L-methionine + Uroporphyrinogen III => H+ + 2 S-Adenosyl-L-homocysteine + dihydrosirohydrochlorin  (cytosol)
   Genes: sll0378

8. Precorrin-2 C20-methyltransferase (PC20M), EC 2.1.1.130
   S-Adenosyl-L-methionine + dihydrosirohydrochlorin => H+ + S-Adenosyl-L-homocysteine + Precorrin 3 A  (cytosol)
   Genes: slr1879

9. Precorrin 3A + Oxygen <=> Precorrin 3B (R05217)
   H+ + 0.5 O2 + Precorrin 3 A => Precorrin 3B  (cytosol)

10. Precorrin-3B C17-methyltransferase (PC17M), EC 2.1.1.131
   S-Adenosyl-L-methionine + Precorrin 3B => 3 H+ + S-Adenosyl-L-homocysteine + Precorrin 4  (cytosol)
   Genes: slr0969

11. Precorrin-4 C11-methyltransferase (PC11M), EC 2.1.1.133
   S-Adenosyl-L-methionine + Precorrin 4 => H+ + S-Adenosyl-L-homocysteine + Precorrin 5  (cytosol)
   Genes: slr0239

12. Precorrin 5 <=> Precorrin 6X (R05219), EC 2.1.1.152
   H2O + S-Adenosyl-L-methionine + Precorrin 5 => H+ + Acetate + S-Adenosyl-L-homocysteine + Precorrin 6A  (cytosol)

13. Precorrin-6A reductase (PC6AR), EC 1.3.1.54
   H+ + NADPH + Precorrin 6A => NADP+ + Precorrin 6B  (cytosol)
   Genes: slr0252

14. Precorrin-6Y C5,15-methyltransferase (decarboxylating) (PC6YM), EC 2.1.1.132
   2 S-Adenosyl-L-methionine + Precorrin 6B => 2 H+ + CO2 + 2 S-Adenosyl-L-homocysteine + Precorrin 8  (cytosol)
   Genes: sll0099

15. Precorrin-8X methylmutase (PC8XM), EC 5.4.1.2
   H+ + Precorrin 8 => Hydrogenobyrinate  (cytosol)
   Genes: (sll0794) or (sll0916) or (slr1467)

16. Hydrogenobyrinate  <=> Hydrogenobyrinate a,c diamide (R05224)
   2 ATP + H2O + 2 L-Glutamine + Reduced ferredoxin + Hydrogenobyrinate => 2 ADP + H+ + Diphosphate + 2 L-Glutamate + Oxidized ferredoxin + Hydrogenobyrinate a,c diamide  (cytosol)
   Genes: sll1501

17. Cobaltochelatase (COCHL), EC 6.6.1.2
   ATP + H2O + Co2+ + Hydrogenobyrinate a,c diamide => ADP + 2 H+ + Phosphate + Cob(II)yrinate a,c diamide  (cytosol)
   Genes: sll1890

18. Cob(II)yrinic acid a,c-diamide reductase (CYRDAR)
   NADH + 2 Cob(II)yrinate a,c diamide => H+ + NAD+ + 2 Cob(I)yrinate a,c diamide  (cytosol)

19. Cob(I)yrinic acid a,c-diamide adenosyltransferase (CYRDAAT), EC 2.5.1.17
   ATP + H+ + Cob(I)yrinate a,c diamide => Adenosyl cobyrinate diamide + Inorganic triphosphate  (cytosol)
   Genes: slr0260

20. Adenosylcobyric acid synthase (glutamine-hydrolysing) (ADCYRS), EC 6.3.5.10
   4 ATP + 4 H2O + Adenosyl cobyrinate diamide + 4 L-Glutamine => 4 ADP + 4 H+ + 4 Phosphate + 4 L-Glutamate + Adenosyl cobyrinate hexaamide, Adenosylcobyric acid  (cytosol)
   Genes: slr0618

21. Adenosylcobinamide-phosphate synthase (ADCPS1), EC 6.3.1.10
   ATP + Adenosyl cobyrinate hexaamide, Adenosylcobyric acid + 1-Aminopropan-2-ol => ADP + H+ + Phosphate + Adenosyl cobinamide  (cytosol)
   Genes: slr1925

22. Adenosylcobinamide-phosphate synthase (ADCPS2), EC 6.3.1.10
   ATP + Adenosyl cobyrinate hexaamide, Adenosylcobyric acid + D-1-Aminopropan-2-ol O-phosphate => ADP + H+ + Adenosyl cobinamide phosphate + Phosphate  (cytosol)
   Genes: slr1925

23. Adenosyl cobinamide phosphate guanyltransferase (ACBIPGT), EC 2.7.1.156
   H+ + Adenosyl cobinamide phosphate + GTP => Adenosine-GDP-cobinamide + Diphosphate  (cytosol)
   Genes: slr0216

24. Adenosylcobalamin 5'-phosphate synthase (ADOCBLS), EC 2.7.8.26
   Adenosine-GDP-cobinamide + N1-(alpha-D-ribosyl)-5,6-dimethylbenzimidazole => H+ + Adenosylcobalamin + GMP  (cytosol)
   Genes: slr0636

25. Uroporphyrinogen decarboxylase (uroporphyrinogen III) (UPPDC1), EC 4.1.1.37
   4 H+ + Uroporphyrinogen III => 4 CO2 + Coproporphyrinogen III  (cytosol)
   Genes: slr0536

26. Coproporphyrinogen oxidase (O2 required) (CPPPGO), EC 1.3.3.3
   2 H+ + O2 + Coproporphyrinogen III => 2 CO2 + 2 H2O + Protoporphyrinogen IX  (cytosol)
   Genes: sll1185

27. Protoporphyrinogen oxidase (aerobic) (PPPGO), EC 1.3.3.4
   1.5 O2 + Protoporphyrinogen IX => 3 H2O + Protoporphyrin  (cytosol)
   Genes: slr1790

28. Ferrochelatase (FCLT), EC 4.99.1.1
   Fe2+ + Protoporphyrin => 2 H+ + Protoheme  (cytosol)
   Genes: slr0839

29. Heme O synthase (HEMEOS), EC 2.5.1.-
   H2O + Protoheme + Farnesyl diphosphate => Diphosphate + Heme O  (cytosol)
   Genes: sll1899

30. Heme A synthase (HEMEAS), EC 1.3
   H2O + Heme O => 4 H+ + Heme A  (cytosol)
   Genes: sll1898

31. Heme oxygenase 1 (HOXG), EC 1.14.99.3
   5 H+ + 3 O2 + 3 NADPH + Protoheme => 3 H2O + 3 NADP+ + Biliverdin + Fe2+ + Carbon monoxide  (cytosol)
   Genes: (sll1184) or (sll1875)

32. Nad(p)h biliverdin reductase (BILIRED), EC 1.3.1.24
   H+ + NADPH + Biliverdin => NADP+ + Bilirubin  (cytosol)
   Genes: slr1784

33. Mg-protoporphyrin IX magnesium-lyase (MPML), EC 6.6.1.1
   ATP + H2O + Protoporphyrin + magnesium <=> ADP + 3 H+ + Phosphate + Magnesium protoporphyrin  (cytosol)
   Genes: (slr1030) and (slr1055) and (slr1777)

34. S-adenosyl-L-methionine magnesium-protoporphyrin-IX O-methyltransferase (MPOMT), EC 2.1.1.11
   S-Adenosyl-L-methionine + Magnesium protoporphyrin => S-Adenosyl-L-homocysteine + Magnesium protoporphyrin monomethyl ester  (cytosol)
   Genes: slr0525

35. magnesium-protoporphyrin-IX 13-monomethyl ester,NADPH oxygen oxidoreductase (hydroxylating) (MPOMC1), EC 1.14.13.81
   H+ + O2 + NADPH + Magnesium protoporphyrin monomethyl ester => H2O + NADP+ + 13(1)-Hydroxy-magnesium-protoporphyrin IX 13-monomethyl ester  (cytosol)
   Genes: (sll1214) or (sll1874)

36. Magnesium-protoporphyrin-IX 13-monomethyl ester,NADPH oxygen oxidoreductase (hydroxylating) (MPOMMM), EC 1.14.13.81
   H+ + O2 + NADPH + 13(1)-Hydroxy-magnesium-protoporphyrin IX 13-monomethyl ester => 2 H2O + NADP+ + 13(1)-Oxo-magnesium-protoporphyrin IX 13-monomethyl ester  (cytosol)
   Genes: (sll1214) or (sll1874)

37. Magnesium-protoporphyrin-IX 13-monomethyl ester NADPH oxygen oxidoreductase (hydroxylating) (MPOMOR), EC 1.14.13.81
   H+ + O2 + NADPH + 13(1)-Oxo-magnesium-protoporphyrin IX 13-monomethyl ester => 2 H2O + NADP+ + Divinylprotochlorophyllide  (cytosol)
   Genes: (sll1214) or (sll1874)

38. Divinyl protochlorophyllide a 8-vinyl-reductase (DVOCHR), EC 1.3.1.75
   H+ + NADPH + Divinylprotochlorophyllide => NADP+ + Protochlorophyllide  (cytosol)

39. POR
   H+ + NADPH + Protochlorophyllide => NADP+ + Chlorophyllide a  (cytosol)
   Genes: (slr0749 and slr0750 and slr0772) or (slr0506)

40. Chlorophyll a synthase (CHPHYS), EC 2.5.1.62
   H+ + Chlorophyllide a + Phytyl diphosphate => Diphosphate + Chlorophyll a  (cytosol)
   Genes: slr0056

41. magnesium-protoporphyrin-IX 13-monomethyl ester,NADPH (MPOMOR2)
   H2O + NADP+ + 13(1)-Oxo-magnesium-protoporphyrin IX 13-monomethyl ester => H+ + NADPH + Divinylprotochlorophyllide  (cytosol)
   Genes: slr0905

42. Magnesium-protoporphyrin-IX 13-monomethyl ester,NADPH (MPOMMM2)
   NADP+ + 13(1)-Hydroxy-magnesium-protoporphyrin IX 13-monomethyl ester => H+ + NADPH + 13(1)-Oxo-magnesium-protoporphyrin IX 13-monomethyl ester  (cytosol)
   Genes: slr0905

43. magnesium-protoporphyrin-IX 13-monomethyl ester,NADPH h2o oxidoreductase (hydroxylating) (MPOMC2)
   H2O + NADP+ + Magnesium protoporphyrin monomethyl ester => H+ + NADPH + 13(1)-Hydroxy-magnesium-protoporphyrin IX 13-monomethyl ester  (cytosol)
   Genes: slr0905

44. Oxygen Independent coproporphyrinogen-III oxidase (CPPPGO2), EC 1.3.99.22
   2 S-Adenosyl-L-methionine + Coproporphyrinogen III => 2 CO2 + 2 5'-Deoxyadenosine + 2 L-Methionine + Protoporphyrinogen IX  (cytosol)
   Genes: (sll1917) or (sll1876)

45. Octaprenyl-hydroxybenzoate decarboxylase (OPHBDC), EC 4.1.1.-
   H+ + 3-Octaprenyl-4-hydroxybenzoate => CO2 + 2-Octaprenylphenol  (cytosol)
   Genes: (sll0936) or (slr1099)

46. THRPS
   ATP + L-Threonine => ADP + H+ + L-Threonine O-3-phosphate  (cytosol)

47. THRPD, EC 4.1.1.81
   H+ + L-Threonine O-3-phosphate => CO2 + D-1-Aminopropan-2-ol O-phosphate  (cytosol)
   Genes: sll1713

48. Uroporphyrinogen decarboxylase (uroporphyrinogen I) (UPPDC2), EC 4.1.1.37
   4 H+ + Uroporphyrinogen I => 4 CO2 + Coproporphyrinogen I  (cytosol)
   Genes: slr0536

Genes: slr0216, slr1925, slr0618, slr0636, slr1784, slr0056, sll1890, sll1185, sll1917, sll1876, slr0260, slr0749, slr0750, slr0772, slr0506, slr0839, sll0171, sll0017, slr1808, sll1898, sll1899, slr1887, sll1184, sll1875, slr1030, slr1055, slr1777, sll1214, sll1874, slr0905, slr0525, sll0936, slr1099, slr0239, slr0969, slr1879, slr0252, sll0099, sll0794, sll0916, slr1467, sll1994, slr1790, sll1501, sll1713, sll0378, sll0166, slr0536